Fructose and mannose metabolism in Coprobacillus sp. D7
Subsystem of AGORA 1.03 Coprobacillus sp. D7, a genome-scale metabolic model of Coprobacillus sp. D7. It holds 8 reactions and 11 genes.

1. D-Fructose 1-Phosphate D-Glyceraldehyde-3-Phosphate-Lyase (FBA2), EC 4.1.2.13
   D-Fructose 1-phosphate <-> Dihydroxyacetone phosphate + D-Glyceraldehyde  (cytosol)
   Genes: 556270.3.peg.552

2. Rhamnulose-1-phosphate aldolase (RMPA), EC 4.1.2.19
   L-Rhamnulose 1-phosphate <-> Dihydroxyacetone phosphate + (S)-lactaldehyde  (cytosol)
   Genes: 556270.3.peg.248

3. Phosphomannomutase (PMANM), EC 5.4.2.8
   D-Mannose 1-phosphate <-> D-Mannose 6-phosphate  (cytosol)
   Genes: 556270.3.peg.1630

4. Mannose-6-Phosphate Isomerase (MAN6PI), EC 5.3.1.8
   D-Mannose 6-phosphate <-> D-Fructose 6-phosphate  (cytosol)
   Genes: 556270.3.peg.1199 or (556270.3.peg.2594 and 556270.3.peg.2595) or 556270.3.peg.977

5. L-rhamnose isomerase (RMI), EC 5.3.1.14
   L-Rhamnose <-> L-Rhamnulose  (cytosol)
   Genes: 556270.3.peg.247

6. rhamnulokinase (RMK), EC 2.7.1.5
   ATP + L-Rhamnulose -> ADP + proton + L-Rhamnulose 1-phosphate  (cytosol)
   Genes: 556270.3.peg.246

7. D-Sorbitol Dehydrogenase (D-Fructose Producing) (SBTD_D2), EC 1.1.1.14, 1.1.1.15
   Nicotinamide adenine dinucleotide + D-glucitol -> D-Fructose + proton + Nicotinamide adenine dinucleotide - reduced  (cytosol)
   Genes: 556270.3.peg.174

8. Hexokinase (D-Fructose:ATP) (HEX7), EC 2.7.1.1, 2.7.1.4
   ATP + D-Fructose -> ADP + D-Fructose 6-phosphate + proton  (cytosol)
   Genes: 556270.3.peg.418